EMBL GEMs Selenomonas ruminantium WCT3: Glutamate metabolism
Organism: Selenomonas ruminantium WCT3
4 reactions and 4 genes.
The model file names no subsystems; reactions are grouped by the subsystem or pathway that their identifiers have in BiGG, VMH, KEGG or MetaCyc, so a group may be only a fragment of its pathway.

1. Glutaminase (GLUNpp), EC 6.3.5.5
   L-Glutamine + H2O -> L-Glutamate + Ammonium  (periplasm)
   Genes: WP_074515285.1 or WP_074515380.1

2. Glutamine synthetase (GLNS), EC 6.3.1.2
   ATP + L-Glutamate + Ammonium -> ADP + L-Glutamine + H+ + Phosphate  (cytosol)
   Genes: WP_074514636.1

3. Glutaminase (GLUN), EC 6.3.5.5
   L-Glutamine + H2O -> L-Glutamate + Ammonium  (cytosol)
   Genes: WP_074515285.1

4. Glutamate dehydrogenase (NADP) (GLUDy), EC 1.4.1.4
   L-Glutamate + H2O + Nicotinamide adenine dinucleotide phosphate <-> 2-Oxoglutarate + H+ + Nicotinamide adenine dinucleotide phosphate - reduced + Ammonium  (cytosol)
   Genes: WP_074515971.1

Genes: WP_074514636.1, WP_074515971.1, WP_074515285.1, WP_074515380.1